One subsystem of combined_model (LewisLabUCSD/celegans_reconciliation), a genome-scale metabolic model of an organism or community that the file does not name: 19 reactions and 14 genes.

- UDP-N-acetyl-D-glucosamine + Phosphatidylinositol → H+ + UDP + 6-(N-acetyl-D-glucosaminyl)-1-phosphatidyl-1D-myo-inositol in the nucleus. phosphatidylinositol N-acetylglucosaminyltransferase (EC 2.4.1.198), encoded by T20D3.8. proteins: T20D3.8
- UDP-N-acetyl-D-glucosamine + Phosphatidylinositol → H+ + UDP + 6-(N-acetyl-D-glucosaminyl)-1-phosphatidyl-1D-myo-inositol in the mitochondrion. phosphatidylinositol N-acetylglucosaminyltransferase (EC 2.4.1.198), encoded by (D2085.6) or (F01G4.5). proteins: D2085.6, F01G4.5
- UDP-N-acetyl-D-glucosamine + Phosphatidylinositol → H+ + UDP + 6-(N-acetyl-D-glucosaminyl)-1-phosphatidyl-1D-myo-inositol in the cytosol. phosphatidylinositol N-acetylglucosaminyltransferase (EC 2.4.1.198), encoded by (D2085.6) or (F01G4.5) or (T20D3.8). proteins: D2085.6, F01G4.5, T20D3.8
- H2O + 6-(N-acetyl-D-glucosaminyl)-1-phosphatidyl-1D-myo-inositol → H+ + 6-(alpha-D-glucosaminyl)-1-phosphatidyl-1D-myo-inositol + Acetate in the cytosol. N-acetylglucosaminylphosphatidylinositol deacetylase (EC 3.5.1.89), encoded by Y52B11C.1. proteins: MONOMER909-5
- 6-(alpha-D-glucosaminyl)-1-phosphatidyl-1D-myo-inositol + Palmitoyl-CoA (n-C16:0CoA) → glucosaminyl-acylphosphatidylinositol + CoA in the cytosol. RXN909_58_c (EC 2.3.-.-), no gene assigned.
- glucosaminyl-acylphosphatidylinositol + Dolichyl phosphate D-mannose → Mannosyl-glucosaminyl-acylphosphatidylinositiol + H+ + Dolichol phosphate in the cytosol. RXN909_67_c, encoded by B0491.1. proteins: B0491.1
- Mannosyl-glucosaminyl-acylphosphatidylinositiol + Phosphatidylethanolamine → emgacpail + 1,2-diacylglycerol in the cytosol. RXN909_78_c, encoded by Y54E10BR.1. proteins: Y54E10BR.1
- gpi + 1,2-diacylglycerol → em2emgacpail + Phosphatidylethanolamine in the cytosol. RXN909_154_c, no gene assigned.
- em2emgacpail + Dolichyl phosphate D-mannose → ({[(mannosyl),(phosphoethanolaminyl)]-dimannosyl},{phosphoethanolaminyl})-mannosyl-glucosaminyl-acylphosphatidylinositol (M4B) + H+ + Dolichol phosphate in the cytosol. RXN909_150_c, no gene assigned.
- m3emgacpail + Phosphatidylethanolamine → ({[(mannosyl),(phosphoethanolaminyl)]-dimannosyl},{phosphoethanolaminyl})-mannosyl-glucosaminyl-acylphosphatidylinositol (M4B) + 1,2-diacylglycerol in the cytosol. M4CET3_c (EC 2.7.8.1), encoded by C27A12.9. proteins: C27A12.9
- m2gacpail + Phosphatidylethanolamine → (mannosyl),(phosphoethanolaminyl)-mannosyl-glucosylaminyl-acylphosphatidylinositol (B) + 1,2-diacylglycerol in the cytosol. H3ET_c, encoded by Y54E10BR.1. proteins: Y54E10BR.1
- (mannosyl),(phosphoethanolaminyl)-mannosyl-glucosylaminyl-acylphosphatidylinositol (B) + Dolichyl phosphate D-mannose → m2emgacpail + H+ + Dolichol phosphate in the cytosol. RXN909_80_c, no gene assigned.
- m2emgacpail + Phosphatidylethanolamine → em2emgacpail + 1,2-diacylglycerol in the cytosol. RXN909_113_c (EC 2.7.8.1), encoded by C27A12.9. proteins: C27A12.9
- m3gacpail + Phosphatidylethanolamine → em3gacpail + 1,2-diacylglycerol in the cytosol. H4ET3_c (EC 2.7.8.1), encoded by (C27A12.9) or (Y54E10BR.1). proteins: C27A12.9, Y54E10BR.1
- emgacpail + Dolichyl phosphate D-mannose → (mannosyl),(phosphoethanolaminyl)-mannosyl-glucosylaminyl-acylphosphatidylinositol (B) + H+ + Dolichol phosphate in the cytosol. RXN909_79_c, encoded by T09B4.1. proteins: T09B4.1
- Mannosyl-glucosaminyl-acylphosphatidylinositiol + Dolichyl phosphate D-mannose → m2gacpail + H+ + Dolichol phosphate in the cytosol. RXN909_323_c, encoded by T09B4.1. proteins: T09B4.1
- D-glucosaminylphosphatidylinositol + Palmitoyl-CoA (n-C16:0CoA) → glucosaminyl-acylphosphatidylinositol + CoA in the cytosol. RXN909_266_c, encoded by Y110A2AL.12. proteins: MONOMER909-3884
- glycophosphatidylinositol (GPI)-anchored protein precursor + gpi → Glycophosphatidylinositol (GPI) signal sequence (C-terminal peptide) + gpi_prot in the cytosol. RXN909_151_c, encoded by (F17C11.7) or (T14G10.7) or (F33D11.9) or (T22C1.3) or (T05E11.6). proteins: MONOMER909-1312, T14G10.7, MONOMER909-4500, T22C1.3, T05E11.6
- Glycophosphatidylinositol (GPI) signal sequence (C-terminal peptide) + M LPAREN em RPAREN 3gacpail prot hs r → glycophosphatidylinositol (GPI)-anchored protein precursor + Mannosyl-3-(phosphoethanolaminyl-mannosyl)-glucosaminyl-acylphosphatidylinositol (M4A) in the cytosol. RXN909_155_c, encoded by (F17C11.7) or (T05E11.6) or (F33D11.9) or (T14G10.7) or (T22C1.3). proteins: MONOMER909-1312, T05E11.6, MONOMER909-4500, T14G10.7, T22C1.3

Subsystem: Phosphatidylinositol phosphate metabolism